model_glucose_p_val_ethanol (bioasp/seed2lp): Glycerophospholipid metabolism (part 2 of 2)
Organism: Escherichia coli str. K-12 substr. MG1655
248 reactions and 26 genes.
The model file names no subsystems; reactions are grouped by the subsystem or pathway that their identifiers have in BiGG, VMH, KEGG or MetaCyc, so a group may be only a fragment of its pathway.

126. Apolipoprotein N-acyltransferase (phosphatidylethanolamine, periplasm) (ALPATE160pp)
   Applipoprotein + Phosphatidylethanolamine (dihexadecanoyl, n-C16:0) → 2-Acyl-sn-glycero-3-phosphoethanolamine (n-C16:0) + Lipoprotein  (periplasm)
   Genes: lnt and lpp

127. Aldose reductase (acetol) (ALR4x)
   Acetol cytosol + H+ + NADH → (R)-Propane-1,2-diol + NAD+  (cytosol)
   Genes: gldA

128. Glycerophosphodiester phosphodiesterase (Glycerophosphocholine) (GPDDA1), EC 3.1.4.46, 3.1.4.2
   Sn-Glycero-3-phosphocholine + H2O → Choline + Glycerol 3-phosphate + H+  (cytosol)
   Genes: ugpQ

129. Glycerophosphodiester phosphodiesterase (Glycerophosphocholine) (GPDDA1pp), EC 3.1.4.46, 3.1.4.2
   Sn-Glycero-3-phosphocholine + H2O → Choline + Glycerol 3-phosphate + H+  (periplasm)
   Genes: glpQ

130. Glycerophosphodiester phosphodiesterase (Glycerophosphoserine) (GPDDA3), EC 3.1.4.46
   Glycerophosphoserine + H2O → Glycerol 3-phosphate + H+ + L-Serine  (cytosol)
   Genes: ugpQ

131. Glycerophosphodiester phosphodiesterase (Glycerophosphoserine) (GPDDA3pp), EC 3.1.4.46
   Glycerophosphoserine + H2O → Glycerol 3-phosphate + H+ + L-Serine  (periplasm)
   Genes: glpQ

132. Glycerophosphodiester phosphodiesterase (Glycerophosphoinositol) (GPDDA5), EC 3.1.4.44
   Sn-Glycero-3-phospho-1-inositol + H2O → Glycerol 3-phosphate + H+ + Myo-Inositol  (cytosol)
   Genes: ugpQ

133. Glycerophosphodiester phosphodiesterase (Glycerophosphoinositol) (GPDDA5pp), EC 3.1.4.44
   Sn-Glycero-3-phospho-1-inositol + H2O → Glycerol 3-phosphate + H+ + Myo-Inositol  (periplasm)
   Genes: glpQ

134. Lysophospholipase L2 (2-acylglycerophosphotidate, n-C12:0) (LPLIPAL2A120), EC 3.1.1.5
   2-dodecanoyl-sn-glycerol 3-phosphate + H2O → Dodecanoate (n-C12:0) + Glycerol 3-phosphate + 2 H+  (cytosol)
   Genes: pldB

135. Lysophospholipase L2 (2-acylglycerophosphotidate, n-C14:0) (LPLIPAL2A140), EC 3.1.1.5
   2-tetradecanoyl-sn-glycerol 3-phosphate + H2O → Glycerol 3-phosphate + 2 H+ + Tetradecanoate (n-C14:0)  (cytosol)
   Genes: pldB

136. Lysophospholipase L2 (2-acylglycerophosphotidate, n-C14:1) (LPLIPAL2A141), EC 3.1.1.5
   2-tetradec-7-enoyl-sn-glycerol 3-phosphate + H2O → Glycerol 3-phosphate + 2 H+ + Tetradecenoate (n-C14:1)  (cytosol)
   Genes: pldB

137. Lysophospholipase L2 (2-acylglycerophosphotidate, n-C16:0) (LPLIPAL2A160), EC 3.1.1.5
   2-hexadecanoyl-sn-glycerol 3-phosphate + H2O → Glycerol 3-phosphate + 2 H+ + Hexadecanoate (n-C16:0)  (cytosol)
   Genes: pldB

138. Lysophospholipase L2 (2-acylglycerophosphotidate, n-C16:1) (LPLIPAL2A161)
   2-hexadec-9-enoyl-sn-glycerol 3-phosphate + H2O → Glycerol 3-phosphate + 2 H+ + Hexadecenoate (n-C16:1)  (cytosol)
   Genes: pldB

139. Lysophospholipase L2 (2-acylglycerophosphotidate, n-C18:0) (LPLIPAL2A180), EC 3.1.1.5
   2-octadecanoyl-sn-glycerol 3-phosphate + H2O → Glycerol 3-phosphate + 2 H+ + Octadecanoate (n-C18:0)  (cytosol)
   Genes: pldB

140. Lysophospholipase L2 (2-acylglycerophosphotidate, n-C18:1) (LPLIPAL2A181)
   2-octadec-11-enoyl-sn-glycerol 3-phosphate + H2O → Glycerol 3-phosphate + 2 H+ + Octadecenoate (n-C18:1)  (cytosol)
   Genes: pldB

141. Lysophospholipase L2 (2-acylglycerophosphoethanolamine, n-C12:0) (LPLIPAL2E120)
   2-Acyl-sn-glycero-3-phosphoethanolamine (n-C12:0) + H2O → Dodecanoate (n-C12:0) + Sn-Glycero-3-phosphoethanolamine + H+  (cytosol)
   Genes: pldB

142. Lysophospholipase L2 (2-acylglycerophosphoethanolamine, n-C14:0) (LPLIPAL2E140)
   2-Acyl-sn-glycero-3-phosphoethanolamine (n-C14:0) + H2O → Sn-Glycero-3-phosphoethanolamine + H+ + Tetradecanoate (n-C14:0)  (cytosol)
   Genes: pldB

143. Lysophospholipase L2 (2-acylglycerophosphoethanolamine, n-C14:1) (LPLIPAL2E141)
   2-Acyl-sn-glycero-3-phosphoethanolamine (n-C14:1) + H2O → Sn-Glycero-3-phosphoethanolamine + H+ + Tetradecenoate (n-C14:1)  (cytosol)
   Genes: pldB

144. Lysophospholipase L2 (2-acylglycerophosphoethanolamine, n-C16:0) (LPLIPAL2E160), EC 3.1.1.5
   2-Acyl-sn-glycero-3-phosphoethanolamine (n-C16:0) + H2O → Sn-Glycero-3-phosphoethanolamine + H+ + Hexadecanoate (n-C16:0)  (cytosol)
   Genes: pldB

145. Lysophospholipase L2 (2-acylglycerophosphoethanolamine, n-C16:1) (LPLIPAL2E161)
   2-Acyl-sn-glycero-3-phosphoethanolamine (n-C16:1) + H2O → Sn-Glycero-3-phosphoethanolamine + H+ + Hexadecenoate (n-C16:1)  (cytosol)
   Genes: pldB

146. Lysophospholipase L2 (2-acylglycerophosphoethanolamine, n-C18:0) (LPLIPAL2E180), EC 3.1.1.5
   2-Acyl-sn-glycero-3-phosphoethanolamine (n-C18:0) + H2O → Sn-Glycero-3-phosphoethanolamine + H+ + Octadecanoate (n-C18:0)  (cytosol)
   Genes: pldB

147. Lysophospholipase L2 (2-acylglycerophosphoethanolamine, n-C18:1) (LPLIPAL2E181)
   2-Acyl-sn-glycero-3-phosphoethanolamine (n-C18:1) + H2O → Sn-Glycero-3-phosphoethanolamine + H+ + Octadecenoate (n-C18:1)  (cytosol)
   Genes: pldB

148. Lysophospholipase L2 (2-acylglycerophosphoglycerol, n-C12:0) (LPLIPAL2G120)
   2-Acyl-sn-glycero-3-phosphoglycerol (n-C12:0) + H2O → Dodecanoate (n-C12:0) + Glycerophosphoglycerol + H+  (cytosol)
   Genes: pldB

149. Lysophospholipase L2 (2-acylglycerophosphoglycerol, n-C14:0) (LPLIPAL2G140)
   2-Acyl-sn-glycero-3-phosphoglycerol (n-C14:0) + H2O → Glycerophosphoglycerol + H+ + Tetradecanoate (n-C14:0)  (cytosol)
   Genes: pldB

150. Lysophospholipase L2 (2-acylglycerophosphoglycerol, n-C14:1) (LPLIPAL2G141)
   2-Acyl-sn-glycero-3-phosphoglycerol (n-C14:1) + H2O → Glycerophosphoglycerol + H+ + Tetradecenoate (n-C14:1)  (cytosol)
   Genes: pldB

151. Lysophospholipase L2 (2-acylglycerophosphoglycerol, n-C16:0) (LPLIPAL2G160)
   2-Acyl-sn-glycero-3-phosphoglycerol (n-C16:0) + H2O → Glycerophosphoglycerol + H+ + Hexadecanoate (n-C16:0)  (cytosol)
   Genes: pldB

152. Lysophospholipase L2 (2-acylglycerophosphoglycerol, n-C16:1) (LPLIPAL2G161)
   2-Acyl-sn-glycero-3-phosphoglycerol (n-C16:1) + H2O → Glycerophosphoglycerol + H+ + Hexadecenoate (n-C16:1)  (cytosol)
   Genes: pldB

153. Lysophospholipase L2 (2-acylglycerophosphoglycerol, n-C18:0) (LPLIPAL2G180)
   2-Acyl-sn-glycero-3-phosphoglycerol (n-C18:0) + H2O → Glycerophosphoglycerol + H+ + Octadecanoate (n-C18:0)  (cytosol)
   Genes: pldB

154. Lysophospholipase L2 (2-acylglycerophosphoglycerol, n-C18:1) (LPLIPAL2G181)
   2-Acyl-sn-glycero-3-phosphoglycerol (n-C18:1) + H2O → Glycerophosphoglycerol + H+ + Octadecenoate (n-C18:1)  (cytosol)
   Genes: pldB

155. Phospholipase A1 (phosphatidylethanolamine, n-C18:1) (periplasm) (PLIPA1E181pp)
   H2O + Phosphatidylethanolamine (dioctadec-11-enoyl, n-C18:1) → 2-Acyl-sn-glycero-3-phosphoethanolamine (n-C18:1) + H+ + Octadecenoate (n-C18:1)  (periplasm)
   Genes: pldA

156. Phosphatidylglycerol phosphate phosphatase (periplasm, n-C14:0) (PGPP120pp), EC 3.1.3.27
   H2O + Phosphatidylglycerophosphate (didodecanoyl, n-C12:0) → Phosphatidylglycerol (didodecanoyl, n-C12:0) + Phosphate  (periplasm)
   Genes: pgpA or pgpB

157. Cardiolipin synthase (periplasmic, n-C12:0) (CLPNS120pp)
   2 Phosphatidylglycerol (didodecanoyl, n-C12:0) ⇌ Cardiolipin (tetradodecanoyl, n-C12:0) + Glycerol  (periplasm)
   Genes: clsB or clsA

158. Cardiolipin hydrolase (periplasm, n-C12:0) (CLPNH120pp)
   Cardiolipin (tetradodecanoyl, n-C12:0) + H2O → H+ + 1,2-didodecanoyl-sn-glycerol 3-phosphate + Phosphatidylglycerol (didodecanoyl, n-C12:0)  (periplasm)

159. Phosphatidate phosphatase (periplasmic, n-C12:0) (PAPA120pp)
   H2O + 1,2-didodecanoyl-sn-glycerol 3-phosphate → 1,2-Diacyl-sn-glycerol (didodecanoyl, n-C12:0) + Phosphate  (periplasm)
   Genes: pgpB

160. Phospholipase A2 (phosphatidate, n-C12:0) (periplasm) (PLIPA2A120pp), EC 3.1.1.4
   H2O + 1,2-didodecanoyl-sn-glycerol 3-phosphate → 1-dodecanoyl-sn-glycerol 3-phosphate + Dodecanoate (n-C12:0) + H+  (periplasm)
   Genes: pldA

161. Lysophospholipase L1 (2-acylglycerophosphotidate, n-C12:0) (periplasm) (LPLIPAL1A120pp), EC 3.1.1.5
   1-dodecanoyl-sn-glycerol 3-phosphate + H2O → Dodecanoate (n-C12:0) + Glycerol 3-phosphate + H+  (periplasm)
   Genes: tesA

162. Phospholipase A1 (phosphatidate, n-C12:0) (periplasm) (PLIPA1A120pp), EC 3.1.1.32
   H2O + 1,2-didodecanoyl-sn-glycerol 3-phosphate → 2-dodecanoyl-sn-glycerol 3-phosphate + Dodecanoate (n-C12:0)  (periplasm)
   Genes: pldA

163. Phospholipase A1 (phosphatidylglycerol, n-C12:0) (periplasm) (PLIPA1G120pp)
   H2O + Phosphatidylglycerol (didodecanoyl, n-C12:0) → 2-Acyl-sn-glycero-3-phosphoglycerol (n-C12:0) + Dodecanoate (n-C12:0) + H+  (periplasm)
   Genes: pldA

164. Phospholipase A2 (phosphatidylglycerol, n-C12:0) (periplasm) (PLIPA2G120pp)
   H2O + Phosphatidylglycerol (didodecanoyl, n-C12:0) → 1-Acyl-sn-glycero-3-phosphoglycerol (n-C12:0) + Dodecanoate (n-C12:0) + H+  (periplasm)
   Genes: pldA

165. Lysophospholipase L1 (2-acylglycerophosphoglycerol, n-C12:0) (periplasm) (LPLIPAL1G120pp)
   1-Acyl-sn-glycero-3-phosphoglycerol (n-C12:0) + H2O → Dodecanoate (n-C12:0) + Glycerophosphoglycerol + H+  (periplasm)
   Genes: tesA

166. Glycerophosphodiester phosphodiesterase (Glycerophosphoglycerol) (GPDDA4pp), EC 3.1.4.46
   Glycerophosphoglycerol + H2O → Glycerol 3-phosphate + Glycerol + H+  (periplasm)
   Genes: glpQ

167. Cardiolipin synthase (periplasmic, n-C14:0) (CLPNS140pp)
   2 Phosphatidylglycerol (ditetradecanoyl, n-C14:0) ⇌ Cardiolipin (tetratetradecanoyl, n-C14:0) + Glycerol  (periplasm)
   Genes: clsA or clsB

168. Cardiolipin hydrolase (periplasm, n-C14:0) (CLPNH140pp)
   Cardiolipin (tetratetradecanoyl, n-C14:0) + H2O → H+ + 1,2-ditetradecanoyl-sn-glycerol 3-phosphate + Phosphatidylglycerol (ditetradecanoyl, n-C14:0)  (periplasm)

169. Phosphatidate phosphatase (periplasmic, n-C14:0) (PAPA140pp)
   H2O + 1,2-ditetradecanoyl-sn-glycerol 3-phosphate → 1,2-Diacyl-sn-glycerol (ditetradecanoyl, n-C14:0) + Phosphate  (periplasm)
   Genes: pgpB

170. Phospholipase A2 (phosphatidate, n-C14:0) (periplasm) (PLIPA2A140pp), EC 3.1.1.4
   H2O + 1,2-ditetradecanoyl-sn-glycerol 3-phosphate → 1-tetradecanoyl-sn-glycerol 3-phosphate + H+ + Tetradecanoate (n-C14:0)  (periplasm)
   Genes: pldA

171. Lysophospholipase L1 (2-acylglycerophosphotidate, n-C14:0) (periplasm) (LPLIPAL1A140pp), EC 3.1.1.5
   1-tetradecanoyl-sn-glycerol 3-phosphate + H2O → Glycerol 3-phosphate + H+ + Tetradecanoate (n-C14:0)  (periplasm)
   Genes: tesA

172. Phospholipase A1 (phosphatidate, n-C14:0) (periplasm) (PLIPA1A140pp), EC 3.1.1.32
   H2O + 1,2-ditetradecanoyl-sn-glycerol 3-phosphate → 2-tetradecanoyl-sn-glycerol 3-phosphate + Tetradecanoate (n-C14:0)  (periplasm)
   Genes: pldA

173. Phospholipase A1 (phosphatidylglycerol, n-C14:0) (periplasm) (PLIPA1G140pp)
   H2O + Phosphatidylglycerol (ditetradecanoyl, n-C14:0) → 2-Acyl-sn-glycero-3-phosphoglycerol (n-C14:0) + H+ + Tetradecanoate (n-C14:0)  (periplasm)
   Genes: pldA

174. Phospholipase A2 (phosphatidylglycerol, n-C14:0) (periplasm) (PLIPA2G140pp)
   H2O + Phosphatidylglycerol (ditetradecanoyl, n-C14:0) → 1-Acyl-sn-glycero-3-phosphoglycerol (n-C14:0) + H+ + Tetradecanoate (n-C14:0)  (periplasm)
   Genes: pldA

175. Lysophospholipase L1 (2-acylglycerophosphoglycerol, n-C14:0) (periplasm) (LPLIPAL1G140pp)
   1-Acyl-sn-glycero-3-phosphoglycerol (n-C14:0) + H2O → Glycerophosphoglycerol + H+ + Tetradecanoate (n-C14:0)  (periplasm)
   Genes: tesA

176. Cardiolipin synthase (periplasmic, n-C14:1) (CLPNS141pp)
   2 Phosphatidylglycerol (ditetradec-7-enoyl, n-C14:1) ⇌ Cardiolipin (tetratetradec-7-enoyl, n-C14:1) + Glycerol  (periplasm)
   Genes: clsB or clsA

177. Cardiolipin hydrolase (periplasm, n-C14:1) (CLPNH141pp)
   Cardiolipin (tetratetradec-7-enoyl, n-C14:1) + H2O → H+ + 1,2-ditetradec-7-enoyl-sn-glycerol 3-phosphate + Phosphatidylglycerol (ditetradec-7-enoyl, n-C14:1)  (periplasm)

178. Phosphatidate phosphatase (periplasmic, n-C14:1) (PAPA141pp)
   H2O + 1,2-ditetradec-7-enoyl-sn-glycerol 3-phosphate → 1,2-Diacyl-sn-glycerol (ditetradec-7-enoyl, n-C14:1) + Phosphate  (periplasm)
   Genes: pgpB

179. Phospholipase A2 (phosphatidate, n-C14:1) (periplasm) (PLIPA2A141pp), EC 3.1.1.4
   H2O + 1,2-ditetradec-7-enoyl-sn-glycerol 3-phosphate → 1-tetradec-7-enoyl-sn-glycerol 3-phosphate + H+ + Tetradecenoate (n-C14:1)  (periplasm)
   Genes: pldA

180. Lysophospholipase L1 (2-acylglycerophosphotidate, n-C14:1) (periplasm) (LPLIPAL1A141pp), EC 3.1.1.5
   1-tetradec-7-enoyl-sn-glycerol 3-phosphate + H2O → Glycerol 3-phosphate + H+ + Tetradecenoate (n-C14:1)  (periplasm)
   Genes: tesA

181. Phospholipase A1 (phosphatidate, n-C14:1) (periplasm) (PLIPA1A141pp), EC 3.1.1.32
   H2O + 1,2-ditetradec-7-enoyl-sn-glycerol 3-phosphate → 2-tetradec-7-enoyl-sn-glycerol 3-phosphate + Tetradecenoate (n-C14:1)  (periplasm)
   Genes: pldA

182. Phospholipase A1 (phosphatidylglycerol, n-C14:1) (periplasm) (PLIPA1G141pp)
   H2O + Phosphatidylglycerol (ditetradec-7-enoyl, n-C14:1) → 2-Acyl-sn-glycero-3-phosphoglycerol (n-C14:1) + H+ + Tetradecenoate (n-C14:1)  (periplasm)
   Genes: pldA

183. Phospholipase A2 (phosphatidylglycerol, n-C14:1) (periplasm) (PLIPA2G141pp)
   H2O + Phosphatidylglycerol (ditetradec-7-enoyl, n-C14:1) → 1-Acyl-sn-glycero-3-phosphoglycerol (n-C14:1) + H+ + Tetradecenoate (n-C14:1)  (periplasm)
   Genes: pldA

184. Lysophospholipase L1 (2-acylglycerophosphoglycerol, n-C14:1) (periplasm) (LPLIPAL1G141pp)
   1-Acyl-sn-glycero-3-phosphoglycerol (n-C14:1) + H2O → Glycerophosphoglycerol + H+ + Tetradecenoate (n-C14:1)  (periplasm)
   Genes: tesA

185. Cardiolipin synthase (periplasmic, n-C16:0) (CLPNS160pp)
   2 Phosphatidylglycerol (dihexadecanoyl, n-C16:0) ⇌ Cardiolipin (tetrahexadecanoyl, n-C16:0) + Glycerol  (periplasm)
   Genes: clsB or clsA

186. Cardiolipin hydrolase (periplasm, n-C16:0) (CLPNH160pp)
   Cardiolipin (tetrahexadecanoyl, n-C16:0) + H2O → H+ + 1,2-dihexadecanoyl-sn-glycerol 3-phosphate + Phosphatidylglycerol (dihexadecanoyl, n-C16:0)  (periplasm)

187. Phosphatidate phosphatase (periplasmic, n-C16:0) (PAPA160pp), EC 3.1.3.4
   H2O + 1,2-dihexadecanoyl-sn-glycerol 3-phosphate → 1,2-Diacyl-sn-glycerol (dihexadecanoyl, n-C16:0) + Phosphate  (periplasm)
   Genes: pgpB

188. Phospholipase A2 (phosphatidate, n-C16:0) (periplasm) (PLIPA2A160pp), EC 3.1.1.4
   H2O + 1,2-dihexadecanoyl-sn-glycerol 3-phosphate → 1-hexadecanoyl-sn-glycerol 3-phosphate + H+ + Hexadecanoate (n-C16:0)  (periplasm)
   Genes: pldA

189. Lysophospholipase L1 (2-acylglycerophosphotidate, n-C16:0) (periplasm) (LPLIPAL1A160pp), EC 3.1.1.5
   1-hexadecanoyl-sn-glycerol 3-phosphate + H2O → Glycerol 3-phosphate + H+ + Hexadecanoate (n-C16:0)  (periplasm)
   Genes: tesA

190. Phospholipase A1 (phosphatidate, n-C16:0) (periplasm) (PLIPA1A160pp), EC 3.1.1.32
   H2O + 1,2-dihexadecanoyl-sn-glycerol 3-phosphate → 2-hexadecanoyl-sn-glycerol 3-phosphate + Hexadecanoate (n-C16:0)  (periplasm)
   Genes: pldA

191. Apolipoprotein N-acyltransferase (phosphatidylglycerol, periplasm) (ALPATG160pp)
   Applipoprotein + Phosphatidylglycerol (dihexadecanoyl, n-C16:0) → 2-Acyl-sn-glycero-3-phosphoglycerol (n-C16:0) + Lipoprotein  (periplasm)
   Genes: lnt and lpp

192. Phospholipase A1 (phosphatidylglycerol, n-C16:0) (periplasm) (PLIPA1G160pp)
   H2O + Phosphatidylglycerol (dihexadecanoyl, n-C16:0) → 2-Acyl-sn-glycero-3-phosphoglycerol (n-C16:0) + H+ + Hexadecanoate (n-C16:0)  (periplasm)
   Genes: pldA

193. Phospholipase A2 (phosphatidylglycerol, n-C16:0) (periplasm) (PLIPA2G160pp)
   H2O + Phosphatidylglycerol (dihexadecanoyl, n-C16:0) → 1-Acyl-sn-glycero-3-phosphoglycerol (n-C16:0) + H+ + Hexadecanoate (n-C16:0)  (periplasm)
   Genes: pldA

194. Lysophospholipase L1 (2-acylglycerophosphoglycerol, n-C16:0) (periplasm) (LPLIPAL1G160pp)
   1-Acyl-sn-glycero-3-phosphoglycerol (n-C16:0) + H2O → Glycerophosphoglycerol + H+ + Hexadecanoate (n-C16:0)  (periplasm)
   Genes: tesA

195. Cardiolipin synthase (periplasmic, n-C16:1) (CLPNS161pp)
   2 Phosphatidylglycerol (dihexadec-9-enoyl, n-C16:1) ⇌ Cardiolipin (tetrahexadec-9-enoyl, n-C16:1) + Glycerol  (periplasm)
   Genes: clsA or clsB

196. Cardiolipin hydrolase (periplasm, n-C16:1) (CLPNH161pp)
   Cardiolipin (tetrahexadec-9-enoyl, n-C16:1) + H2O → H+ + 1,2-dihexadec-9-enoyl-sn-glycerol 3-phosphate + Phosphatidylglycerol (dihexadec-9-enoyl, n-C16:1)  (periplasm)

197. Phosphatidate phosphatase (periplasmic, n-C16:1) (PAPA161pp)
   H2O + 1,2-dihexadec-9-enoyl-sn-glycerol 3-phosphate → 1,2-Diacyl-sn-glycerol (dihexadec-9-enoyl, n-C16:1) + Phosphate  (periplasm)
   Genes: pgpB

198. Phospholipase A2 (phosphatidate, n-C16:1) (periplasm) (PLIPA2A161pp)
   H2O + 1,2-dihexadec-9-enoyl-sn-glycerol 3-phosphate → 1-hexadec-9-enoyl-sn-glycerol 3-phosphate + H+ + Hexadecenoate (n-C16:1)  (periplasm)
   Genes: pldA

199. Lysophospholipase L1 (2-acylglycerophosphotidate, n-C16:1) (periplasm) (LPLIPAL1A161pp)
   1-hexadec-9-enoyl-sn-glycerol 3-phosphate + H2O → Glycerol 3-phosphate + H+ + Hexadecenoate (n-C16:1)  (periplasm)
   Genes: tesA

200. Phospholipase A1 (phosphatidate, n-C16:1) (periplasm) (PLIPA1A161pp)
   H2O + 1,2-dihexadec-9-enoyl-sn-glycerol 3-phosphate → 2-hexadec-9-enoyl-sn-glycerol 3-phosphate + Hexadecenoate (n-C16:1)  (periplasm)
   Genes: pldA

201. Phospholipase A1 (phosphatidylglycerol, n-C16:1) (periplasm) (PLIPA1G161pp)
   H2O + Phosphatidylglycerol (dihexadec-9-enoyl, n-C16:1) → 2-Acyl-sn-glycero-3-phosphoglycerol (n-C16:1) + H+ + Hexadecenoate (n-C16:1)  (periplasm)
   Genes: pldA

202. Phospholipase A2 (phosphatidylglycerol, n-C16:1) (periplasm) (PLIPA2G161pp)
   H2O + Phosphatidylglycerol (dihexadec-9-enoyl, n-C16:1) → 1-Acyl-sn-glycero-3-phosphoglycerol (n-C16:1) + H+ + Hexadecenoate (n-C16:1)  (periplasm)
   Genes: pldA

203. Lysophospholipase L1 (2-acylglycerophosphoglycerol, n-C16:1) (periplasm) (LPLIPAL1G161pp)
   1-Acyl-sn-glycero-3-phosphoglycerol (n-C16:1) + H2O → Glycerophosphoglycerol + H+ + Hexadecenoate (n-C16:1)  (periplasm)
   Genes: tesA

204. Cardiolipin synthase (periplasmic, n-C18:0) (CLPNS180pp)
   2 Phosphatidylglycerol (dioctadecanoyl, n-C18:0) ⇌ Cardiolipin (tetraoctadecanoyl, n-C18:0) + Glycerol  (periplasm)
   Genes: clsB or clsA

205. Cardiolipin hydrolase (periplasm, n-C18:0) (CLPNH180pp)
   Cardiolipin (tetraoctadecanoyl, n-C18:0) + H2O → H+ + 1,2-dioctadecanoyl-sn-glycerol 3-phosphate + Phosphatidylglycerol (dioctadecanoyl, n-C18:0)  (periplasm)

206. Phosphatidate phosphatase (periplasmic, n-C18:0) (PAPA180pp)
   H2O + 1,2-dioctadecanoyl-sn-glycerol 3-phosphate → 1,2-Diacyl-sn-glycerol (dioctadecanoyl, n-C18:0) + Phosphate  (periplasm)
   Genes: pgpB

207. Phospholipase A2 (phosphatidate, n-C18:0) (periplasm) (PLIPA2A180pp), EC 3.1.1.4
   H2O + 1,2-dioctadecanoyl-sn-glycerol 3-phosphate → 1-octadecanoyl-sn-glycerol 3-phosphate + H+ + Octadecanoate (n-C18:0)  (periplasm)
   Genes: pldA

208. Lysophospholipase L1 (2-acylglycerophosphotidate, n-C18:0) (periplasm) (LPLIPAL1A180pp), EC 3.1.1.5
   1-octadecanoyl-sn-glycerol 3-phosphate + H2O → Glycerol 3-phosphate + H+ + Octadecanoate (n-C18:0)  (periplasm)
   Genes: tesA

209. Phospholipase A1 (phosphatidate, n-C18:0) (periplasm) (PLIPA1A180pp), EC 3.1.1.32
   H2O + 1,2-dioctadecanoyl-sn-glycerol 3-phosphate → 2-octadecanoyl-sn-glycerol 3-phosphate + Octadecanoate (n-C18:0)  (periplasm)
   Genes: pldA

210. Phospholipase A1 (phosphatidylglycerol, n-C18:0) (periplasm) (PLIPA1G180pp)
   H2O + Phosphatidylglycerol (dioctadecanoyl, n-C18:0) → 2-Acyl-sn-glycero-3-phosphoglycerol (n-C18:0) + H+ + Octadecanoate (n-C18:0)  (periplasm)
   Genes: pldA

211. Phospholipase A2 (phosphatidylglycerol, n-C18:0) (periplasm) (PLIPA2G180pp)
   H2O + Phosphatidylglycerol (dioctadecanoyl, n-C18:0) → 1-Acyl-sn-glycero-3-phosphoglycerol (n-C18:0) + H+ + Octadecanoate (n-C18:0)  (periplasm)
   Genes: pldA

212. Lysophospholipase L1 (2-acylglycerophosphoglycerol, n-C18:0) (periplasm) (LPLIPAL1G180pp)
   1-Acyl-sn-glycero-3-phosphoglycerol (n-C18:0) + H2O → Glycerophosphoglycerol + H+ + Octadecanoate (n-C18:0)  (periplasm)
   Genes: tesA

213. Cardiolipin synthase (periplasmic, n-C18:1) (CLPNS181pp)
   2 Phosphatidylglycerol (dioctadec-11-enoyl, n-C18:1) ⇌ Cardiolipin (tetraoctadec-11-enoyl, n-C18:1) + Glycerol  (periplasm)
   Genes: clsB or clsA

214. Cardiolipin hydrolase (periplasm, n-C18:1) (CLPNH181pp)
   Cardiolipin (tetraoctadec-11-enoyl, n-C18:1) + H2O → H+ + 1,2-dioctadec-11-enoyl-sn-glycerol 3-phosphate + Phosphatidylglycerol (dioctadec-11-enoyl, n-C18:1)  (periplasm)

215. Phosphatidate phosphatase (periplasmic, n-C18:1) (PAPA181pp)
   H2O + 1,2-dioctadec-11-enoyl-sn-glycerol 3-phosphate → 1,2-Diacyl-sn-glycerol (dioctadec-11-enoyl, n-C18:1) + Phosphate  (periplasm)
   Genes: pgpB

216. Phospholipase A2 (phosphatidate, n-C18:1) (periplasm) (PLIPA2A181pp)
   H2O + 1,2-dioctadec-11-enoyl-sn-glycerol 3-phosphate → 1-octadec-11-enoyl-sn-glycerol 3-phosphate + H+ + Octadecenoate (n-C18:1)  (periplasm)
   Genes: pldA

217. Lysophospholipase L1 (2-acylglycerophosphotidate, n-C18:1) (periplasm) (LPLIPAL1A181pp)
   1-octadec-11-enoyl-sn-glycerol 3-phosphate + H2O → Glycerol 3-phosphate + H+ + Octadecenoate (n-C18:1)  (periplasm)
   Genes: tesA

218. Phospholipase A1 (phosphatidate, n-C18:1) (periplasm) (PLIPA1A181pp)
   H2O + 1,2-dioctadec-11-enoyl-sn-glycerol 3-phosphate → 2-octadec-11-enoyl-sn-glycerol 3-phosphate + Octadecenoate (n-C18:1)  (periplasm)
   Genes: pldA

219. Phospholipase A1 (phosphatidylglycerol, n-C18:1) (periplasm) (PLIPA1G181pp)
   H2O + Phosphatidylglycerol (dioctadec-11-enoyl, n-C18:1) → 2-Acyl-sn-glycero-3-phosphoglycerol (n-C18:1) + H+ + Octadecenoate (n-C18:1)  (periplasm)
   Genes: pldA

220. Phospholipase A2 (phosphatidylglycerol, n-C18:1) (periplasm) (PLIPA2G181pp)
   H2O + Phosphatidylglycerol (dioctadec-11-enoyl, n-C18:1) → 1-Acyl-sn-glycero-3-phosphoglycerol (n-C18:1) + H+ + Octadecenoate (n-C18:1)  (periplasm)
   Genes: pldA

221. Lysophospholipase L1 (2-acylglycerophosphoglycerol, n-C18:1) (periplasm) (LPLIPAL1G181pp)
   1-Acyl-sn-glycero-3-phosphoglycerol (n-C18:1) + H2O → Glycerophosphoglycerol + H+ + Octadecenoate (n-C18:1)  (periplasm)
   Genes: tesA

222. Phosphatidylglycerol phosphate phosphatase (periplasm, n-C14:0) (PGPP140pp)
   H2O + Phosphatidylglycerophosphate (ditetradecanoyl, n-C14:0) → Phosphatidylglycerol (ditetradecanoyl, n-C14:0) + Phosphate  (periplasm)
   Genes: pgpA or pgpB

223. Phosphatidylglycerol phosphate phosphatase (periplasm, n-C14:1) (PGPP141pp)
   H2O + Phosphatidylglycerophosphate (ditetradec-7-enoyl, n-C14:1) → Phosphatidylglycerol (ditetradec-7-enoyl, n-C14:1) + Phosphate  (periplasm)
   Genes: pgpA or pgpB

224. Phosphatidylglycerol phosphate phosphatase (periplasm, n-C16:0) (PGPP160pp), EC 3.1.3.27
   H2O + Phosphatidylglycerophosphate (dihexadecanoyl, n-C16:0) → Phosphatidylglycerol (dihexadecanoyl, n-C16:0) + Phosphate  (periplasm)
   Genes: pgpA or pgpB

225. Phosphatidylglycerol phosphate phosphatase (periplasm, n-C16:1) (PGPP161pp), EC 3.1.3.27
   H2O + Phosphatidylglycerophosphate (dihexadec-9-enoyl, n-C16:1) → Phosphatidylglycerol (dihexadec-9-enoyl, n-C16:1) + Phosphate  (periplasm)
   Genes: pgpA or pgpB

226. Phosphatidylglycerol phosphate phosphatase (periplasm, n-C18:0) (PGPP180pp), EC 3.1.3.27
   H2O + Phosphatidylglycerophosphate (dioctadecanoyl, n-C18:0) → Phosphatidylglycerol (dioctadecanoyl, n-C18:0) + Phosphate  (periplasm)
   Genes: pgpA or pgpB

227. Phosphatidylglycerol phosphate phosphatase (periplasm, n-C18:1) (PGPP181pp), EC 3.1.3.27
   H2O + Phosphatidylglycerophosphate (dioctadec-11-enoyl, n-C18:1) → Phosphatidylglycerol (dioctadec-11-enoyl, n-C18:1) + Phosphate  (periplasm)
   Genes: pgpA or pgpB

228. Phospholipase A2 (phosphatidylethanolamine, n-C12:0) (periplasm) (PLIPA2E120pp)
   H2O + Phosphatidylethanolamine (didodecanoyl, n-C12:0) → 1-Acyl-sn-glycero-3-phosphoethanolamine (n-C12:0) + Dodecanoate (n-C12:0) + H+  (periplasm)
   Genes: pldA

229. Lysophospholipase L1 (2-acylglycerophosphoethanolamine, n-C12:0) (periplasm) (LPLIPAL1E120pp)
   1-Acyl-sn-glycero-3-phosphoethanolamine (n-C12:0) + H2O → Dodecanoate (n-C12:0) + Sn-Glycero-3-phosphoethanolamine + H+  (periplasm)
   Genes: tesA

230. Glycerophosphodiester phosphodiesterase (Glycerophosphoethanolamine) (GPDDA2pp), EC 3.1.4.46, 3.1.4.2
   Sn-Glycero-3-phosphoethanolamine + H2O → Ethanolamine + Glycerol 3-phosphate + H+  (periplasm)
   Genes: glpQ

231. Phospholipase A2 (phosphatidylethanolamine, n-C14:0) (periplasm) (PLIPA2E140pp)
   H2O + Phosphatidylethanolamine (ditetradecanoyl, n-C14:0) → 1-Acyl-sn-glycero-3-phosphoethanolamine (n-C14:0) + H+ + Tetradecanoate (n-C14:0)  (periplasm)
   Genes: pldA

232. Lysophospholipase L1 (2-acylglycerophosphoethanolamine, n-C14:0) (periplasm) (LPLIPAL1E140pp)
   1-Acyl-sn-glycero-3-phosphoethanolamine (n-C14:0) + H2O → Sn-Glycero-3-phosphoethanolamine + H+ + Tetradecanoate (n-C14:0)  (periplasm)
   Genes: tesA

233. Phospholipase A2 (phosphatidylethanolamine, n-C14:1) (periplasm) (PLIPA2E141pp)
   H2O + Phosphatidylethanolamine (ditetradec-7-enoyl, n-C14:1) → 1-Acyl-sn-glycero-3-phosphoethanolamine (n-C14:1) + H+ + Tetradecenoate (n-C14:1)  (periplasm)
   Genes: pldA

234. Lysophospholipase L1 (2-acylglycerophosphoethanolamine, n-C14:1) (periplasm) (LPLIPAL1E141pp)
   1-Acyl-sn-glycero-3-phosphoethanolamine (n-C14:1) + H2O → Sn-Glycero-3-phosphoethanolamine + H+ + Tetradecenoate (n-C14:1)  (periplasm)
   Genes: tesA

235. Phospholipase A2 (phosphatidylethanolamine, n-C16:0) (periplasm) (PLIPA2E160pp)
   H2O + Phosphatidylethanolamine (dihexadecanoyl, n-C16:0) → 1-Acyl-sn-glycero-3-phosphoethanolamine (n-C16:0) + H+ + Hexadecanoate (n-C16:0)  (periplasm)
   Genes: pldA

236. Lysophospholipase L1 (2-acylglycerophosphoethanolamine, n-C16:0) (periplasm) (LPLIPAL1E160pp)
   1-Acyl-sn-glycero-3-phosphoethanolamine (n-C16:0) + H2O → Sn-Glycero-3-phosphoethanolamine + H+ + Hexadecanoate (n-C16:0)  (periplasm)
   Genes: tesA

237. Phospholipase A2 (phosphatidylethanolamine, n-C16:1) (periplasm) (PLIPA2E161pp)
   H2O + Phosphatidylethanolamine (dihexadec-9enoyl, n-C16:1) → 1-Acyl-sn-glycero-3-phosphoethanolamine (n-C16:1) + H+ + Hexadecenoate (n-C16:1)  (periplasm)
   Genes: pldA

238. Lysophospholipase L1 (2-acylglycerophosphoethanolamine, n-C16:1) (periplasm) (LPLIPAL1E161pp)
   1-Acyl-sn-glycero-3-phosphoethanolamine (n-C16:1) + H2O → Sn-Glycero-3-phosphoethanolamine + H+ + Hexadecenoate (n-C16:1)  (periplasm)
   Genes: tesA

239. Phospholipase A2 (phosphatidylethanolamine, n-C18:0) (periplasm) (PLIPA2E180pp)
   H2O + Phosphatidylethanolamine (dioctadecanoyl, n-C18:0) → 1-Acyl-sn-glycero-3-phosphoethanolamine (n-C18:0) + H+ + Octadecanoate (n-C18:0)  (periplasm)
   Genes: pldA

240. Lysophospholipase L1 (2-acylglycerophosphoethanolamine, n-C18:0) (periplasm) (LPLIPAL1E180pp)
   1-Acyl-sn-glycero-3-phosphoethanolamine (n-C18:0) + H2O → Sn-Glycero-3-phosphoethanolamine + H+ + Octadecanoate (n-C18:0)  (periplasm)
   Genes: tesA

241. Phospholipase A2 (phosphatidylethanolamine, n-C18:1) (periplasm) (PLIPA2E181pp)
   H2O + Phosphatidylethanolamine (dioctadec-11-enoyl, n-C18:1) → 1-Acyl-sn-glycero-3-phosphoethanolamine (n-C18:1) + H+ + Octadecenoate (n-C18:1)  (periplasm)
   Genes: pldA

242. Lysophospholipase L1 (2-acylglycerophosphoethanolamine, n-C18:1) (periplasm) (LPLIPAL1E181pp)
   1-Acyl-sn-glycero-3-phosphoethanolamine (n-C18:1) + H2O → Sn-Glycero-3-phosphoethanolamine + H+ + Octadecenoate (n-C18:1)  (periplasm)
   Genes: tesA

243. Phospholipase A1 (phosphatidylethanolamine, n-C12:0) (periplasm) (PLIPA1E120pp)
   H2O + Phosphatidylethanolamine (didodecanoyl, n-C12:0) → 2-Acyl-sn-glycero-3-phosphoethanolamine (n-C12:0) + Dodecanoate (n-C12:0) + H+  (periplasm)
   Genes: pldA

244. Phospholipase A1 (phosphatidylethanolamine, n-C14:0) (periplasm) (PLIPA1E140pp)
   H2O + Phosphatidylethanolamine (ditetradecanoyl, n-C14:0) → 2-Acyl-sn-glycero-3-phosphoethanolamine (n-C14:0) + H+ + Tetradecanoate (n-C14:0)  (periplasm)
   Genes: pldA

245. Phospholipase A1 (phosphatidylethanolamine, n-C14:1) (periplasm) (PLIPA1E141pp)
   H2O + Phosphatidylethanolamine (ditetradec-7-enoyl, n-C14:1) → 2-Acyl-sn-glycero-3-phosphoethanolamine (n-C14:1) + H+ + Tetradecenoate (n-C14:1)  (periplasm)
   Genes: pldA

246. Phospholipase A1 (phosphatidylethanolamine, n-C16:0) (periplasm) (PLIPA1E160pp), EC 3.1.1.32
   H2O + Phosphatidylethanolamine (dihexadecanoyl, n-C16:0) → 2-Acyl-sn-glycero-3-phosphoethanolamine (n-C16:0) + H+ + Hexadecanoate (n-C16:0)  (periplasm)
   Genes: pldA

247. Phospholipase A1 (phosphatidylethanolamine, n-C16:1) (periplasm) (PLIPA1E161pp)
   H2O + Phosphatidylethanolamine (dihexadec-9enoyl, n-C16:1) → 2-Acyl-sn-glycero-3-phosphoethanolamine (n-C16:1) + H+ + Hexadecenoate (n-C16:1)  (periplasm)
   Genes: pldA

248. Phospholipase A1 (phosphatidylethanolamine, n-C18:0) (periplasm) (PLIPA1E180pp), EC 3.1.1.32
   H2O + Phosphatidylethanolamine (dioctadecanoyl, n-C18:0) → 2-Acyl-sn-glycero-3-phosphoethanolamine (n-C18:0) + H+ + Octadecanoate (n-C18:0)  (periplasm)
   Genes: pldA